AGORA2 Escherichia coli BCE006 MS 23: Inositol phosphate metabolism
Organism: Escherichia coli BCE006 MS 23
9 reactions and 8 genes.

1. 1-Phosphatidyl-1D-Myo-Inositol-3, 4-Bisphosphate 4-Phosphohydrolase, EC 3.1.3.66
   Water + 1-phosphatidyl-1D-myo-inositol 3,4-bisphosphate(5-) => 1-phosphatidyl-1D-myo-inositol 3-phosphate(3-) + hydrogenphosphate  (cytosol)
   Genes: ECBCE006MS23_RS23500

2. Inositol-1, 4, 5-Trisphosphate 3-Kinase
   ATP + 1D-myo-inositol 1,4,5-trisphosphate(6-) => ADP + proton + 1D-myo-inositol 1,3,4,5-tetrakisphosphate(8-)  (cytosol)
   Genes: WP_000570539.1 or ECBCE006MS23_RS05030

3. Myo-Inositol 1-Phosphatase, EC 3.1.3.25
   Water + 1D-myo-inositol 1-phosphate(2-) => myo-inositol + hydrogenphosphate  (cytosol)
   Genes: ECBCE006MS23_RS13995

4. Inositol-3, 4-Bisphosphate 4-Phosphatase, EC 3.1.3.66
   Water + 1D-myo-Inositol 3,4-bisphosphate => 1D-myo-inositol 3-phosphate(2-) + hydrogenphosphate  (cytosol)
   Genes: ECBCE006MS23_RS23500

5. Myo-Inositol 3-Phosphatase, EC 3.1.3.25
   Water + 1D-myo-inositol 3-phosphate(2-) => myo-inositol + hydrogenphosphate  (cytosol)
   Genes: ECBCE006MS23_RS13995

6. Myo-Inositol 4-Phosphatase, EC 3.1.3.25
   Water + 1D-myo-inositol 4-phosphate(2-) => myo-inositol + hydrogenphosphate  (cytosol)
   Genes: ECBCE006MS23_RS13995

7. myo-Inositol-hexakisphosphate 6-phosphohydrolase
   Water + myo-inositol hexakisphosphate(12-) <=> myo-inositol 1,3,4,5,6-pentakisphosphate(10-) + hydrogenphosphate  (cytosol)
   Genes: ECBCE006MS23_RS25060

8. Phosphatidylinositol-3,4,5-trisphosphate 3-phosphohydrolase
   Water + 1-phosphatidyl-1D-myo-inositol 3,4,5-trisphosphate(7-) <=> phosphatidylinositol 4,5-bisphosphate + hydrogenphosphate  (cytosol)
   Genes: WP_000491514.1

9. ATP:1-phosphatidyl-1D-myo-inositol-4-phosphate 5-phosphotransferase
   ATP + 1-phosphatidyl-1D-myo-inositol 4-phosphate(3-) <=> ADP + proton + phosphatidylinositol 4,5-bisphosphate  (cytosol)
   Genes: WP_000193393.1 or WP_000818618.1